Transport, Inner Membrane in an organism or community that the file does not name (part 2 of 2)
Subsystem of SRR9206305.asm1 (Gibbons-Lab/2021_microbiome_course_data), a genome-scale metabolic model of an organism or community that the file does not name. It holds 234 reactions and 80 genes.
The model file names no subsystems; reactions are grouped by the subsystem or pathway that their identifiers have in BiGG, VMH, KEGG or MetaCyc, so a group may be only a fragment of its pathway.

128. Oxalate:Formate antiporter (periplasm)
   Formate [cytosol] + Oxalate [periplasm] ⇌ Formate [periplasm] + Oxalate [cytosol]

129. Phosphatidate transport via ABC system (n-C12:0, periplasm)
   ATP [cytosol] + H2O [cytosol] + 1,2-didodecanoyl-sn-glycerol 3-phosphate [cytosol] → ADP [cytosol] + H+ [cytosol] + 1,2-didodecanoyl-sn-glycerol 3-phosphate [periplasm] + Phosphate [cytosol]
   Genes: k141_123_7

130. Phosphatidate transport via ABC system (n-C14:0, periplasm)
   ATP [cytosol] + H2O [cytosol] + 1,2-ditetradecanoyl-sn-glycerol 3-phosphate [cytosol] → ADP [cytosol] + H+ [cytosol] + 1,2-ditetradecanoyl-sn-glycerol 3-phosphate [periplasm] + Phosphate [cytosol]
   Genes: k141_123_7

131. Phosphatidate transport via ABC system (n-C14:1, periplasm)
   ATP [cytosol] + H2O [cytosol] + 1,2-ditetradec-7-enoyl-sn-glycerol 3-phosphate [cytosol] → ADP [cytosol] + H+ [cytosol] + 1,2-ditetradec-7-enoyl-sn-glycerol 3-phosphate [periplasm] + Phosphate [cytosol]
   Genes: k141_123_7

132. Phosphatidate transport via ABC system (n-C16:0, periplasm)
   ATP [cytosol] + H2O [cytosol] + 1,2-dihexadecanoyl-sn-glycerol 3-phosphate [cytosol] → ADP [cytosol] + H+ [cytosol] + 1,2-dihexadecanoyl-sn-glycerol 3-phosphate [periplasm] + Phosphate [cytosol]
   Genes: k141_123_7

133. Phosphatidate transport via ABC system (n-C16:1, periplasm)
   ATP [cytosol] + H2O [cytosol] + 1,2-dihexadec-9-enoyl-sn-glycerol 3-phosphate [cytosol] → ADP [cytosol] + H+ [cytosol] + 1,2-dihexadec-9-enoyl-sn-glycerol 3-phosphate [periplasm] + Phosphate [cytosol]
   Genes: k141_123_7

134. Phosphatidate transport via ABC system (n-C18:0, periplasm)
   ATP [cytosol] + H2O [cytosol] + 1,2-dioctadecanoyl-sn-glycerol 3-phosphate [cytosol] → ADP [cytosol] + H+ [cytosol] + 1,2-dioctadecanoyl-sn-glycerol 3-phosphate [periplasm] + Phosphate [cytosol]
   Genes: k141_123_7

135. Phosphatidate transport via ABC system (n-C18:1, periplasm)
   ATP [cytosol] + H2O [cytosol] + 1,2-dioctadec-11-enoyl-sn-glycerol 3-phosphate [cytosol] → ADP [cytosol] + H+ [cytosol] + 1,2-dioctadec-11-enoyl-sn-glycerol 3-phosphate [periplasm] + Phosphate [cytosol]
   Genes: k141_123_7

136. Phosphatidylethanolamine transport via ABC system (n-C12:0, periplasm)
   ATP [cytosol] + H2O [cytosol] + Phosphatidylethanolamine (didodecanoyl, n-C12:0) [cytosol] → ADP [cytosol] + H+ [cytosol] + Phosphatidylethanolamine (didodecanoyl, n-C12:0) [periplasm] + Phosphate [cytosol]
   Genes: k141_123_7

137. Phosphatidylethanolamine transport via ABC system (n-C14:0, periplasm)
   ATP [cytosol] + H2O [cytosol] + Phosphatidylethanolamine (ditetradecanoyl, n-C14:0) [cytosol] → ADP [cytosol] + H+ [cytosol] + Phosphatidylethanolamine (ditetradecanoyl, n-C14:0) [periplasm] + Phosphate [cytosol]
   Genes: k141_123_7

138. Phosphatidylethanolamine transport via ABC system (n-C14:1, periplasm)
   ATP [cytosol] + H2O [cytosol] + Phosphatidylethanolamine (ditetradec-7-enoyl, n-C14:1) [cytosol] → ADP [cytosol] + H+ [cytosol] + Phosphatidylethanolamine (ditetradec-7-enoyl, n-C14:1) [periplasm] + Phosphate [cytosol]
   Genes: k141_123_7

139. Phosphatidylethanolamine transport via ABC system (n-C16:0, periplasm)
   ATP [cytosol] + H2O [cytosol] + Phosphatidylethanolamine (dihexadecanoyl, n-C16:0) [cytosol] → ADP [cytosol] + H+ [cytosol] + Phosphatidylethanolamine (dihexadecanoyl, n-C16:0) [periplasm] + Phosphate [cytosol]
   Genes: k141_123_7

140. Phosphatidylethanolamine transport via ABC system (n-C16:1, periplasm)
   ATP [cytosol] + H2O [cytosol] + Phosphatidylethanolamine (dihexadec-9enoyl, n-C16:1) [cytosol] → ADP [cytosol] + H+ [cytosol] + Phosphatidylethanolamine (dihexadec-9enoyl, n-C16:1) [periplasm] + Phosphate [cytosol]
   Genes: k141_123_7

141. Phosphatidylethanolamine transport via ABC system (n-C18:0, periplasm)
   ATP [cytosol] + H2O [cytosol] + Phosphatidylethanolamine (dioctadecanoyl, n-C18:0) [cytosol] → ADP [cytosol] + H+ [cytosol] + Phosphatidylethanolamine (dioctadecanoyl, n-C18:0) [periplasm] + Phosphate [cytosol]
   Genes: k141_123_7

142. Phosphatidylethanolamine transport via ABC system (n-C18:1, periplasm)
   ATP [cytosol] + H2O [cytosol] + Phosphatidylethanolamine (dioctadec-11-enoyl, n-C18:1) [cytosol] → ADP [cytosol] + H+ [cytosol] + Phosphatidylethanolamine (dioctadec-11-enoyl, n-C18:1) [periplasm] + Phosphate [cytosol]
   Genes: k141_123_7

143. Phosphatidylglycerol transport via ABC system (n-C12:0, periplasm)
   ATP [cytosol] + H2O [cytosol] + Phosphatidylglycerol (didodecanoyl, n-C12:0) [cytosol] → ADP [cytosol] + H+ [cytosol] + Phosphatidylglycerol (didodecanoyl, n-C12:0) [periplasm] + Phosphate [cytosol]
   Genes: k141_123_7

144. Phosphatidylglycerol transport via ABC system (n-C14:0, periplasm)
   ATP [cytosol] + H2O [cytosol] + Phosphatidylglycerol (ditetradecanoyl, n-C14:0) [cytosol] → ADP [cytosol] + H+ [cytosol] + Phosphatidylglycerol (ditetradecanoyl, n-C14:0) [periplasm] + Phosphate [cytosol]
   Genes: k141_123_7

145. Phosphatidylglycerol transport via ABC system (n-C14:1, periplasm)
   ATP [cytosol] + H2O [cytosol] + Phosphatidylglycerol (ditetradec-7-enoyl, n-C14:1) [cytosol] → ADP [cytosol] + H+ [cytosol] + Phosphatidylglycerol (ditetradec-7-enoyl, n-C14:1) [periplasm] + Phosphate [cytosol]
   Genes: k141_123_7

146. Phosphatidylglycerol transport via ABC system (n-C16:0, periplasm)
   ATP [cytosol] + H2O [cytosol] + Phosphatidylglycerol (dihexadecanoyl, n-C16:0) [cytosol] → ADP [cytosol] + H+ [cytosol] + Phosphatidylglycerol (dihexadecanoyl, n-C16:0) [periplasm] + Phosphate [cytosol]
   Genes: k141_123_7

147. Phosphatidylglycerol transport via ABC system (n-C16:1, periplasm)
   ATP [cytosol] + H2O [cytosol] + Phosphatidylglycerol (dihexadec-9-enoyl, n-C16:1) [cytosol] → ADP [cytosol] + H+ [cytosol] + Phosphatidylglycerol (dihexadec-9-enoyl, n-C16:1) [periplasm] + Phosphate [cytosol]
   Genes: k141_123_7

148. Phosphatidylglycerol transport via ABC system (n-C18:0, periplasm)
   ATP [cytosol] + H2O [cytosol] + Phosphatidylglycerol (dioctadecanoyl, n-C18:0) [cytosol] → ADP [cytosol] + H+ [cytosol] + Phosphatidylglycerol (dioctadecanoyl, n-C18:0) [periplasm] + Phosphate [cytosol]
   Genes: k141_123_7

149. Phosphatidylglycerol transport via ABC system (n-C18:1, periplasm)
   ATP [cytosol] + H2O [cytosol] + Phosphatidylglycerol (dioctadec-11-enoyl, n-C18:1) [cytosol] → ADP [cytosol] + H+ [cytosol] + Phosphatidylglycerol (dioctadec-11-enoyl, n-C18:1) [periplasm] + Phosphate [cytosol]
   Genes: k141_123_7

150. Phosphatidylglycerophosphate transport via ABC system (n-C12:0, periplasm)
   ATP [cytosol] + H2O [cytosol] + Phosphatidylglycerophosphate (didodecanoyl, n-C12:0) [cytosol] → ADP [cytosol] + H+ [cytosol] + Phosphatidylglycerophosphate (didodecanoyl, n-C12:0) [periplasm] + Phosphate [cytosol]
   Genes: k141_123_7

151. Phosphatidylglycerophosphate transport via ABC system (n-C14:0, periplasm)
   ATP [cytosol] + H2O [cytosol] + Phosphatidylglycerophosphate (ditetradecanoyl, n-C14:0) [cytosol] → ADP [cytosol] + H+ [cytosol] + Phosphatidylglycerophosphate (ditetradecanoyl, n-C14:0) [periplasm] + Phosphate [cytosol]
   Genes: k141_123_7

152. Phosphatidylglycerophosphate transport via ABC system (n-C14:1, periplasm)
   ATP [cytosol] + H2O [cytosol] + Phosphatidylglycerophosphate (ditetradec-7-enoyl, n-C14:1) [cytosol] → ADP [cytosol] + H+ [cytosol] + Phosphatidylglycerophosphate (ditetradec-7-enoyl, n-C14:1) [periplasm] + Phosphate [cytosol]
   Genes: k141_123_7

153. Phosphatidylglycerophosphate transport via ABC system (n-C16:0, periplasm)
   ATP [cytosol] + H2O [cytosol] + Phosphatidylglycerophosphate (dihexadecanoyl, n-C16:0) [cytosol] → ADP [cytosol] + H+ [cytosol] + Phosphatidylglycerophosphate (dihexadecanoyl, n-C16:0) [periplasm] + Phosphate [cytosol]
   Genes: k141_123_7

154. Phosphatidylglycerophosphate transport via ABC system (n-C16:1, periplasm)
   ATP [cytosol] + H2O [cytosol] + Phosphatidylglycerophosphate (dihexadec-9-enoyl, n-C16:1) [cytosol] → ADP [cytosol] + H+ [cytosol] + Phosphatidylglycerophosphate (dihexadec-9-enoyl, n-C16:1) [periplasm] + Phosphate [cytosol]
   Genes: k141_123_7

155. Phosphatidylglycerophosphate transport via ABC system (n-C18:0, periplasm)
   ATP [cytosol] + H2O [cytosol] + Phosphatidylglycerophosphate (dioctadecanoyl, n-C18:0) [cytosol] → ADP [cytosol] + H+ [cytosol] + Phosphatidylglycerophosphate (dioctadecanoyl, n-C18:0) [periplasm] + Phosphate [cytosol]
   Genes: k141_123_7

156. Phosphatidylglycerophosphate transport via ABC system (n-C18:1, periplasm)
   ATP [cytosol] + H2O [cytosol] + Phosphatidylglycerophosphate (dioctadec-11-enoyl, n-C18:1) [cytosol] → ADP [cytosol] + H+ [cytosol] + Phosphatidylglycerophosphate (dioctadec-11-enoyl, n-C18:1) [periplasm] + Phosphate [cytosol]
   Genes: k141_123_7

157. Phosphate transport in via three Na+ symporter (periplasm)
   3 Sodium [periplasm] + Phosphate [periplasm] → 3 Sodium [cytosol] + Phosphate [cytosol]
   Genes: k141_263_36

158. Inorganic diphosphatase (one proton translocation) (periplasm), EC 3.6.1.1
   H2O [cytosol] + Diphosphate [cytosol] → H+ [periplasm] + 2 Phosphate [cytosol]
   Genes: k141_123_33

159. H+/Propionate symporter (periplasm)
   H+ [periplasm] + Propionate (n-C3:0) [periplasm] → H+ [cytosol] + Propionate (n-C3:0) [cytosol]

160. Propanol transport in via proton symport (periplasm)
   H+ [periplasm] + 1-Propanol [periplasm] → H+ [cytosol] + 1-Propanol [cytosol]

161. L-Prolinylglycine (Pro-Gly) transport via ABC system (periplasm)
   ATP [cytosol] + H2O [cytosol] + L-Prolinylglycine [periplasm] → ADP [cytosol] + H+ [cytosol] + Phosphate [cytosol] + L-Prolinylglycine [cytosol]
   Genes: k141_24_19

162. L-proline transport via ABC system (periplasm)
   ATP [cytosol] + H2O [cytosol] + L-Proline [periplasm] → ADP [cytosol] + H+ [cytosol] + Phosphate [cytosol] + L-Proline [cytosol]
   Genes: k141_254_7 or k141_263_6 or k141_56_10 or (k141_56_10 and k141_56_11) or (k141_56_10 and k141_56_11 and k141_56_12)

163. Putrescine transport via ABC system (periplasm), EC 3.6.3.31
   ATP [cytosol] + H2O [cytosol] + Putrescine [periplasm] → ADP [cytosol] + H+ [cytosol] + Phosphate [cytosol] + Putrescine [cytosol]
   Genes: k141_146_16 or (k141_146_16 and k141_146_17) or (k141_146_16 and k141_146_18) or (k141_146_18 and k141_172_38) or (k141_146_16 and k141_146_17 and k141_146_18) or (k141_146_17 and k141_146_18 and k141_172_38)

164. Pyruvate reversible transport via proton symport (periplasm)
   H+ [periplasm] + Pyruvate [periplasm] → H+ [cytosol] + Pyruvate [cytosol]

165. P methyltoluene passive diffusion
   P-methyltoluene [periplasm] → P-methyltoluene [cytosol]

166. R 3 Hydroxyphenyl acid transport diffusion C100   periplasm
   3 Hydroxy 10 phenyldecanoic acid [periplasm] ⇌ 3 Hydroxy 10 phenyldecanoic acid [cytosol]

167. R 3 Hydroxyphenyl acid transport diffusion C50   periplasm
   3 Hydroxy 5 phenylpentanoic acic [periplasm] ⇌ 3 Hydroxy 5 phenylpentanoic acic [cytosol]

168. R 3 Hydroxyphenyl acid transport diffusion C60   periplasm
   3 Hydroxy 6 phenylhexanoic acid [periplasm] ⇌ 3 Hydroxy 6 phenylhexanoic acid [cytosol]

169. R 3 Hydroxyphenyl acid transport diffusion C70   periplasm
   3 Hydroxy 7 phenylheptanoic acid [periplasm] ⇌ 3 Hydroxy 7 phenylheptanoic acid [cytosol]

170. R 3 Hydroxyphenyl acid transport diffusion C80   periplasm
   3 Hydroxy 8 phenyloctanoic acid [periplasm] ⇌ 3 Hydroxy 8 phenyloctanoic acid [cytosol]

171. R 3 Hydroxyphenyl acid transport diffusion C90   periplasm
   3 Hydroxy 9 phenylnonanoic acid [periplasm] ⇌ 3 Hydroxy 9 phenylnonanoic acid [cytosol]

172. D-ribose transport via ABC system (periplasm), EC 3.6.3.17
   ATP [cytosol] + H2O [cytosol] + D-Ribose [periplasm] → ADP [cytosol] + H+ [cytosol] + Phosphate [cytosol] + D-Ribose [cytosol]
   Genes: k141_119_30 or k141_249_10

173. L-rhamnose transport via proton symport (periplasm)
   H+ [periplasm] + L-Rhamnose [periplasm] → H+ [cytosol] + L-Rhamnose [cytosol]
   Genes: k141_248_70

174. Salmochelin S4 transport via ABC system periplasm
   ATP [cytosol] + H2O [cytosol] + Salmochelin-S4 [cytosol] → ADP [cytosol] + H+ [cytosol] + Phosphate [cytosol] + Salmochelin-S4 [periplasm]
   Genes: k141_123_7

175. Sulfite transport via ABC system (periplasm)
   ATP [cytosol] + H2O [cytosol] + Sulfite [periplasm] → ADP [cytosol] + H+ [cytosol] + Phosphate [cytosol] + Sulfite [cytosol]
   Genes: k141_17_8

176. Sulfate transport via sodium symport
   Sodium [periplasm] + Sulfate [periplasm] → Sodium [cytosol] + Sulfate [cytosol]
   Genes: k141_249_63

177. Sucrose transport via PEP:Pyr  (periplasm)
   Phosphoenolpyruvate [cytosol] + Sucrose [periplasm] → Pyruvate [cytosol] + Sucrose 6-phosphate [cytosol]
   Genes: k141_51_2

178. D-tartrate transport via proton symport (3 H) (periplasm)
   3 H+ [periplasm] + D-tartrate [periplasm] → 3 H+ [cytosol] + D-tartrate [cytosol]
   Genes: k141_207_4

179. Taurine transport via ABC system (periplasm), EC 3.6.3.36
   ATP [cytosol] + H2O [cytosol] + Taurine [periplasm] → ADP [cytosol] + H+ [cytosol] + Phosphate [cytosol] + Taurine [cytosol]
   Genes: k141_172_38 or k141_24_19

180. Thymidine transport in via proton symport (periplasm)
   H+ [periplasm] + Thymidine [periplasm] → H+ [cytosol] + Thymidine [cytosol]
   Genes: k141_192_21

181. L-threonine transport via ABC system (periplasm)
   ATP [cytosol] + H2O [cytosol] + L-Threonine [periplasm] → ADP [cytosol] + H+ [cytosol] + Phosphate [cytosol] + L-Threonine [cytosol]
   Genes: k141_17_6 or (k141_17_6 and k141_249_10)

182. Trinitrotoluene transport via diffusion  periplasm to cytosol  irreversible
   2 4 6 Trinitrotoluene [periplasm] → 2 4 6 Trinitrotoluene [cytosol]

183. Toluene transport via diffusion
   Toluene [periplasm] → Toluene [cytosol]

184. Trehalose transport via PEP:Pyr PTS (periplasm), EC 2.7.1.69
   Phosphoenolpyruvate [cytosol] + Trehalose [periplasm] → Pyruvate [cytosol] + Alpha,alpha'-Trehalose 6-phosphate [cytosol]
   Genes: k141_51_2

185. Tetracycline transport
   H+ [periplasm] + Tetracycline [periplasm] → H+ [cytosol] + Tetracycline [cytosol]

186. Uric acid transporter
   H+ [periplasm] + Urate [periplasm] → H+ [cytosol] + Urate [cytosol]
   Genes: k141_153_11

187. Urea transport via facilitate diffusion (periplasm)
   Urea [periplasm] ⇌ Urea [cytosol]
   Genes: k141_164_11 or k141_95_22

188. Uridine transport in via proton symport (periplasm)
   H+ [periplasm] + Uridine [periplasm] → H+ [cytosol] + Uridine [cytosol]
   Genes: k141_192_21

189. Xanthine transport in via proton symport (periplasm)
   H+ [periplasm] + Xanthine [periplasm] → H+ [cytosol] + Xanthine [cytosol]
   Genes: k141_153_11 or k141_16_29

190. Xanthine reversible transport (periplasm)
   Xanthine [periplasm] ⇌ Xanthine [cytosol]

191. Xanthosine transport via proton symport (periplasm)
   H+ [periplasm] + Xanthosine [periplasm] → H+ [cytosol] + Xanthosine [cytosol]
   Genes: k141_192_21

192. D-xylose transport in via proton symport (periplasm)
   H+ [periplasm] + D-Xylose [periplasm] → H+ [cytosol] + D-Xylose [cytosol]
   Genes: k141_103_30 or k141_272_3

193. Autoinducer-2 ABC transporter
   ATP [cytosol] + H2O [cytosol] + (2R,4S)-2-methyl-2,3,3,4-tetrahydroxytetrahydrofuran [periplasm] → ADP [cytosol] + H+ [cytosol] + (2R,4S)-2-methyl-2,3,3,4-tetrahydroxytetrahydrofuran [cytosol] + Phosphate [cytosol]
   Genes: k141_249_10

194. Quorum signal AI-2 exporter
   (2R,4S)-2-methyl-2,3,3,4-tetrahydroxytetrahydrofuran [cytosol] → (2R,4S)-2-methyl-2,3,3,4-tetrahydroxytetrahydrofuran [periplasm]

195. L-arabinose transport via ABC system (periplasm), EC 3.6.3.17
   L-Arabinose [periplasm] + ATP [cytosol] + H2O [cytosol] → ADP [cytosol] + L-Arabinose [cytosol] + H+ [cytosol] + Phosphate [cytosol]
   Genes: k141_119_30

196. L-arabinose transport via proton antiport (periplasm)
   L-Arabinose [cytosol] + H+ [periplasm] → L-Arabinose [periplasm] + H+ [cytosol]
   Genes: k141_191_7

197. L-arabinose transport via proton symport (periplasm)
   L-Arabinose [periplasm] + H+ [periplasm] → L-Arabinose [cytosol] + H+ [cytosol]
   Genes: k141_186_28

198. Arsenate reversible transport via symport (periplasm)
   Arsenate [periplasm] + H+ [periplasm] → Arsenate [cytosol] + H+ [cytosol]
   Genes: k141_234_73

199. Arsenate transporter via sodium antiport (periplasm)
   Arsenate [cytosol] + Sodium [periplasm] → Arsenate [periplasm] + Sodium [cytosol]
   Genes: k141_79_49

200. Lysine/Cadaverine antiporter (periplasm)
   1,5-Diaminopentane [cytosol] + H+ [periplasm] + L-Lysine [periplasm] → 1,5-Diaminopentane [periplasm] + H+ [cytosol] + L-Lysine [cytosol]

201. L-lysine transport out via proton antiport (cytoplasm to periplasm)
   H+ [periplasm] + L-Lysine [cytosol] → H+ [cytosol] + L-Lysine [periplasm]
   Genes: k141_16_66

202. L-lysine transport via ABC system (periplasm), EC 3.6.3.21
   ATP [cytosol] + H2O [cytosol] + L-Lysine [periplasm] → ADP [cytosol] + H+ [cytosol] + L-Lysine [cytosol] + Phosphate [cytosol]
   Genes: k141_123_29 or k141_263_6

203. Cadmium (Cd+2) transport out via proton antiport (periplasm)
   Cadmium [cytosol] + H+ [periplasm] + Potassium [periplasm] → Cadmium [periplasm] + H+ [cytosol] + Potassium [cytosol]
   Genes: k141_77_24 or (k141_119_26 and k141_16_24)

204. Ammonium transport out via K+ antiport (periplasm)
   Potassium [cytosol] + Ammonium [periplasm] → Potassium [periplasm] + Ammonium [cytosol]
   Genes: k141_249_30

205. Cobalt transport out via proton antiporter (periplasm)
   Co2+ [cytosol] + H+ [periplasm] + Potassium [periplasm] → Co2+ [periplasm] + H+ [cytosol] + Potassium [cytosol]
   Genes: k141_77_24 or (k141_119_26 and k141_16_24)

206. Iron(II) transport out via antiport (periplasm)
   Fe2+ [cytosol] + H+ [periplasm] + Potassium [periplasm] → Fe2+ [periplasm] + H+ [cytosol] + Potassium [cytosol]
   Genes: k141_77_24 or (k141_119_26 and k141_16_24)

207. Iron (II) transport via ABC system (GTP) (periplasm)
   Fe2+ [periplasm] + GTP [cytosol] + H2O [cytosol] → Fe2+ [cytosol] + GDP [cytosol] + H+ [cytosol] + Phosphate [cytosol]
   Genes: k141_150_2

208. H+/K+ gastric/non-gastric P-ATPase and ABC ATPase (periplasm), EC 3.6.3.10, 3.6.3.12
   ATP [cytosol] + H2O [cytosol] + Potassium [periplasm] → ADP [cytosol] + H+ [periplasm] + Potassium [cytosol] + Phosphate [cytosol]
   Genes: k141_265_5 and k141_265_6 and k141_265_7

209. Nickel transport out via antiport (periplasm)
   H+ [periplasm] + Potassium [periplasm] + Nickel [cytosol] → H+ [cytosol] + Potassium [cytosol] + Nickel [periplasm]
   Genes: k141_77_24 or (k141_119_26 and k141_16_24)

210. Zinc transport out via antiport (periplasm)
   H+ [periplasm] + Potassium [periplasm] + Zinc [cytosol] → H+ [cytosol] + Potassium [cytosol] + Zinc [periplasm]
   Genes: k141_77_24 or (k141_119_26 and k141_16_24)

211. D-carnitine transport via ABC system (periplasm)
   ATP [cytosol] + D-Carnitine [periplasm] + H2O [cytosol] → ADP [cytosol] + D-Carnitine [cytosol] + H+ [cytosol] + Phosphate [cytosol]
   Genes: (k141_56_10 and k141_56_11) or (k141_56_10 and k141_56_11 and k141_56_12)

212. L-carnitine/D-carnitine antiporter (periplasm)
   D-Carnitine [cytosol] + L-Carnitine [periplasm] → D-Carnitine [periplasm] + L-Carnitine [cytosol]

213. Chromate transport via ABC system (periplasm)
   ATP [cytosol] + Chromate [periplasm] + H2O [cytosol] → ADP [cytosol] + Chromate [cytosol] + H+ [cytosol] + Phosphate [cytosol]
   Genes: k141_17_8

214. Chromate transport out via proton antiport (cytoplasm to periplasm)
   Chromate [cytosol] + H+ [periplasm] → Chromate [periplasm] + H+ [cytosol]
   Genes: k141_105_10 and k141_211_10

215. L-cysteine export via ABC system (cytoplasm to periplasm), EC 3.6.3.21
   ATP [cytosol] + L-Cysteine [cytosol] + H2O [cytosol] → ADP [cytosol] + L-Cysteine [periplasm] + H+ [cytosol] + Phosphate [cytosol]
   Genes: k141_123_7 or k141_255_116 or (k141_123_7 and k141_84_3) or (k141_146_1 and k141_84_3) or (k141_255_116 and k141_84_3)

216. L-cysteine uptake via ABC system (periplasm), EC 3.6.3.21
   ATP [cytosol] + L-Cysteine [periplasm] + H2O [cytosol] → ADP [cytosol] + L-Cysteine [cytosol] + H+ [cytosol] + Phosphate [cytosol]
   Genes: k141_130_83

217. D-arabinose transport via proton symport (periplasm)
   D Arabinose [periplasm] + H+ [periplasm] → D Arabinose [cytosol] + H+ [cytosol]
   Genes: k141_186_28

218. D-arabinose transport via proton antiport (periplasm)
   D Arabinose [cytosol] + H+ [periplasm] → D Arabinose [periplasm] + H+ [cytosol]
   Genes: k141_191_7

219. Glycine betaine transport via ABC system (periplasm)
   ATP [cytosol] + Glycine betaine [periplasm] + H2O [cytosol] → ADP [cytosol] + Glycine betaine [cytosol] + H+ [cytosol] + Phosphate [cytosol]
   Genes: k141_101_21 or k141_56_10 or (k141_56_10 and k141_56_11) or (k141_56_10 and k141_56_11 and k141_56_12)

220. Glycine betaine transport via proton antiport (periplasm)
   Glycine betaine [cytosol] + H+ [periplasm] → Glycine betaine [periplasm] + H+ [cytosol]

221. Glycine transport in via sodium symport (periplasm)
   Glycine [periplasm] + Sodium [periplasm] → Glycine [cytosol] + Sodium [cytosol]
   Genes: k141_153_8

222. Glycine transport via facillitated diffusion
   Glycine [cytosol] ⇌ Glycine [periplasm]
   Genes: k141_95_22

223. Melibiose transport in via symport (periplasm)
   H+ [periplasm] + Melibiose [periplasm] → H+ [cytosol] + Melibiose [cytosol]

224. Melibiose transport in via antiport (periplasm)
   H+ [periplasm] + Melibiose [cytosol] → H+ [cytosol] + Melibiose [periplasm]
   Genes: k141_191_7

225. Manganese transport in via permease (no H+)
   Manganese [cytosol] → Manganese [periplasm]
   Genes: k141_180_14

226. Manganese (Mn+2) transport in via proton symport (periplasm)
   H+ [periplasm] + Manganese [periplasm] → H+ [cytosol] + Manganese [cytosol]
   Genes: k141_18_23 or k141_232_44

227. Protoheme transport via ABC system  periplasm to cytosol
   ATP [cytosol] + H2O [cytosol] + Protoheme [periplasm] → ADP [cytosol] + H+ [cytosol] + Protoheme [cytosol] + Phosphate [cytosol]
   Genes: k141_102_60 and k141_116_13

228. Protoheme transport via ABC system (periplasm), EC 3.6.3.41
   ATP [cytosol] + H2O [cytosol] + Protoheme [cytosol] → ADP [cytosol] + H+ [cytosol] + Protoheme [periplasm] + Phosphate [cytosol]
   Genes: k141_39_54

229. Spermidine transport via ABC system (periplasm), EC 3.6.3.31
   ATP [cytosol] + H2O [cytosol] + Spermidine [periplasm] → ADP [cytosol] + H+ [cytosol] + Phosphate [cytosol] + Spermidine [cytosol]
   Genes: k141_146_16 or (k141_146_16 and k141_146_17) or (k141_146_16 and k141_146_18) or (k141_146_16 and k141_146_17 and k141_146_18)

230. Spermidine transport out via proton antiport (periplasm)
   H+ [periplasm] + Spermidine [cytosol] → H+ [cytosol] + Spermidine [periplasm]

231. Uracil transport in via proton symport (periplasm)
   H+ [periplasm] + Uracil [periplasm] → H+ [cytosol] + Uracil [cytosol]
   Genes: k141_153_11 or k141_16_29

232. Uracil export via facillitated diffusion (periplasm)
   Uracil [cytosol] → Uracil [periplasm]

233. L-valine transport via ABC system (periplasm)
   ATP [cytosol] + H2O [cytosol] + L-Valine [periplasm] → ADP [cytosol] + H+ [cytosol] + Phosphate [cytosol] + L-Valine [cytosol]
   Genes: k141_17_6 or k141_263_6 or (k141_17_6 and k141_249_10) or (k141_17_6 and k141_254_7)

234. L-valine transport out via proton antiport (periplasm)
   H+ [periplasm] + L-Valine [cytosol] → H+ [cytosol] + L-Valine [periplasm]